One subsystem of 445970.5 (emmamglass/ProbioticsAndWomensHealth), a genome-scale metabolic model of Alistipes putredinis DSM 17216: 3 reactions and 5 genes.
The model file names no subsystems; reactions are grouped by the subsystem or pathway that their identifiers have in BiGG, VMH, KEGG or MetaCyc, so a group may be only a fragment of its pathway.
Identifiers like lagg:B0E33_10030 are KEGG genes, often of other species, which seem to stand in for this genome's matching genes.

reaction | equation | compartment | EC | gene rule | PMID
Acylamide aminohydrolase | Benzamide + H2O → Benzoate + NH3 | cytosol | 3.5.1.4 | lagg:B0E33_10030 or vei:Veis_0353 | -
3-hydroxy-5-oxohexanoyl-CoA:acetate CoA-transferase | 3-Hydroxy-5-oxohexanoate + Acetyl-CoA ⇌ 3-Hydroxy-5-oxohexanoyl-CoA + Acetate | cytosol | 2.8.3.-, 2.8.3.8 | osp:Odosp_3178 or osp:Odosp_3169 | -
4-Hydroxybenzoate Carboxy-Lyase (Phenol-Forming) | 4-Hydroxybenzoate + H+ → Phenol + CO2 | cytosol | 4.1.1.61 | afd:Alfi_1664 | -

Subsystem: Aminobenzoate degradation